pyrimidine deoxyribonucleotide phosphorylation in Ectocarpus
Subsystem of 16bestgem Ectocarpus sp6 SP, a genome-scale metabolic model of Ectocarpus. It holds 4 reactions and 26 genes.

- ATP + dTMP → ADP + dTDP in the cytosol. ATP:dTMP phosphotransferase, encoded by (Ecto_sp6_S_contig19_5594_1) or (Ecto_sp6_S_contig46_12645_1).
- ATP + dTDP → dTTP + ADP in the cytosol. nucleoside diphosphate kinase, encoded by (Ecto_sp6_S_contig41_11929_1) or (Ecto_sp6_S_contig38_10980_1) or (Ecto_sp6_S_contig13_2698_1) or (Ecto_sp6_S_contig7_16010_1) or (Ecto_sp6_S_contig28_8435_1) or (Ecto_sp6_S_contig1_345_1) or (Ecto_sp6_S_contig18_5243_1) or (Ecto_sp6_S_contig110_1490_1) or (Ecto_sp6_S_contig16_4586_1) or (Ecto_sp6_S_contig40_11766_1) or (Ecto_sp6_S_contig7_15932_1) or (Ecto_sp6_S_contig13_2728_1) or (Ecto_sp6_S_contig28_8349_1) or (Ecto_sp6_S_contig21_6665_1) or (Ecto_sp6_S_contig133_3026_1) or (Ecto_sp6_S_contig129_2593_1) or (Ecto_sp6_S_contig40_11766_1 and Ecto_sp6_S_contig129_2593_1) or (Ecto_sp6_S_contig1_346_1) or (Ecto_sp6_S_contig399_11213_1) or (Ecto_sp6_S_contig18_5243_1 and Ecto_sp6_S_contig13_2728_1) or (Ecto_sp6_S_contig28_8435_1 and Ecto_sp6_S_contig7_15932_1) or (Ecto_sp6_S_contig110_1490_1 and Ecto_sp6_S_contig16_4586_1) or (Ecto_sp6_S_contig133_3026_1 and Ecto_sp6_S_contig399_11213_1 and Ecto_sp6_S_contig1_345_1 and Ecto_sp6_S_contig129_2593_1 and Ecto_sp6_S_contig40_11766_1 and Ecto_sp6_S_contig1_346_1) or (Ecto_sp6_S_contig129_2594_1) or (Ecto_sp6_S_contig31_9544_1) or (Ecto_sp6_S_contig15_4060_1).
- ATP + dCMP → ADP + dCDP in the cytosol. ATP:CMP phosphotransferase, encoded by (Ecto_sp6_S_contig31_9544_1) or (Ecto_sp6_S_contig16_4586_1) or (Ecto_sp6_S_contig9_18288_1) or (Ecto_sp6_S_contig110_1490_1) or (Ecto_sp6_S_contig15_4060_1) or (Ecto_sp6_S_contig110_1490_1 and Ecto_sp6_S_contig16_4586_1) or (Ecto_sp6_S_contig11_1380_1) or (Ecto_sp6_S_contig73_16450_1).
- ATP + dCDP → ADP + dCTP in the cytosol. nucleoside diphosphate kinase, encoded by (Ecto_sp6_S_contig7_15932_1) or (Ecto_sp6_S_contig28_8435_1) or (Ecto_sp6_S_contig7_16010_1) or (Ecto_sp6_S_contig18_5243_1 and Ecto_sp6_S_contig13_2728_1) or (Ecto_sp6_S_contig21_6665_1) or (Ecto_sp6_S_contig110_1490_1) or (Ecto_sp6_S_contig129_2594_1) or (Ecto_sp6_S_contig38_10980_1) or (Ecto_sp6_S_contig13_2728_1) or (Ecto_sp6_S_contig41_11929_1) or (Ecto_sp6_S_contig1_346_1) or (Ecto_sp6_S_contig129_2593_1) or (Ecto_sp6_S_contig18_5243_1) or (Ecto_sp6_S_contig40_11766_1) or (Ecto_sp6_S_contig16_4586_1) or (Ecto_sp6_S_contig399_11213_1) or (Ecto_sp6_S_contig28_8349_1) or (Ecto_sp6_S_contig13_2698_1) or (Ecto_sp6_S_contig31_9544_1) or (Ecto_sp6_S_contig15_4060_1) or (Ecto_sp6_S_contig110_1490_1 and Ecto_sp6_S_contig16_4586_1) or (Ecto_sp6_S_contig133_3026_1 and Ecto_sp6_S_contig399_11213_1 and Ecto_sp6_S_contig1_345_1 and Ecto_sp6_S_contig129_2593_1 and Ecto_sp6_S_contig40_11766_1 and Ecto_sp6_S_contig1_346_1) or (Ecto_sp6_S_contig1_345_1) or (Ecto_sp6_S_contig28_8435_1 and Ecto_sp6_S_contig7_15932_1) or (Ecto_sp6_S_contig133_3026_1) or (Ecto_sp6_S_contig40_11766_1 and Ecto_sp6_S_contig129_2593_1).